Pentose phosphate pathway in Helicobacter pylori Hp P 13b
Subsystem of AGORA2 Helicobacter pylori Hp P 13b, a genome-scale metabolic model of Helicobacter pylori Hp P 13b, version 2.01. It holds 20 reactions and 17 genes.
Reactions are grouped by the subsystem they have in other AGORA2 strains.

reaction | equation | compartment | EC | gene rule | PMID
ARABI: arabinose isomerase | D-Arabinose ⇌ D-ribulose | cytoplasm | 5.3.1.3 | - | -
RBK_Dr: D-ribulokinase (reversible) | ATP + D-ribulose ⇌ ADP + H+ + D-ribulose 5-phosphate(2-) | cytoplasm | 2.7.1.16, 2.7.1.47 | AYS36_RS00955 or WP_001228592.1 | -
RPE: Ribulose 5-Phosphate 3-Epimerase | D-ribulose 5-phosphate(2-) ⇌ D-xylulose 5-phosphate(2-) | cytoplasm | 5.1.3.1 | WP_000861409.1 or AYS36_RS07390 | -
TDPGAT: D-xylulose-5-phosphate:thiamin diphosphate glycolaldehydetransferase | H+ + Thiamine diphosphate + D-xylulose 5-phosphate(2-) ⇌ alpha,beta-Dihydroxyethyl-ThDP + Glyceraldehyde 3-phosphate | cytoplasm | - | WP_001899286.1 | -
TALA: Transaldolase | Glyceraldehyde 3-phosphate + Sedoheptulose 7-phosphate ⇌ D-Erythrose 4-phosphate + D-Fructose 6-phosphate | cytoplasm | 2.2.1.2 | 992107.3.1586_41.peg | -
FBA3: Sedoheptulose 1,7-bisphosphate D-glyceraldehyde-3-phosphate-lyase | Sedoheptulose 1,7-bisphosphate ⇌ Dihydroxyacetone phosphate + D-Erythrose 4-phosphate | cytoplasm | 4.1.2.13 | AYS36_RS01290 | -
TKT2: Transketolase | D-Erythrose 4-phosphate + D-xylulose 5-phosphate(2-) ⇌ D-Fructose 6-phosphate + Glyceraldehyde 3-phosphate | cytoplasm | 2.2.1.1 | 992107.3.454_42.peg | -
TKT1: Transketolase | alpha-D-Ribose 5-phosphate + D-xylulose 5-phosphate(2-) ⇌ Glyceraldehyde 3-phosphate + Sedoheptulose 7-phosphate | cytoplasm | 2.2.1.1 | 992107.3.454_42.peg | -
RPI: Ribose-5-Phosphate Isomerase | alpha-D-Ribose 5-phosphate ⇌ D-ribulose 5-phosphate(2-) | cytoplasm | 5.3.1.6 | 992107.3.806_40.peg | -
G6PBDH: beta-D-Glucose-6-phosphateNADP+ 1-oxoreductase | beta-D-glucose 6-phosphate + NADP+ ⇌ 6-phospho-D-glucono-1,5-lactone + H+ + NADPH | cytoplasm | 1.1.1.49 | 992107.3.618_46.peg | -
G6PDH2r: Glucose 6-Phosphate Dehydrogenase | D-Glucose 6-phosphate + NADP+ ⇌ 6-phospho-D-glucono-1,5-lactone + H+ + NADPH | cytoplasm | 1.1.1.363, 1.1.1.49 | 992107.3.618_46.peg | -
PGL: 6-Phosphogluconolactonase | 6-phospho-D-glucono-1,5-lactone + H2O → 6-Phospho-D-gluconate + H+ | cytoplasm | 3.1.1.31 | 992107.3.617_31.peg | -
EDD: 6-phosphogluconate dehydratase | 6-Phospho-D-gluconate → 2-Dehydro-3-deoxy-D-gluconate 6-phosphate + H2O | cytoplasm | 4.2.1.12 | 992107.3.619_2.peg | -
EDA: 2-dehydro-3-deoxy-phosphogluconate aldolase | 2-Dehydro-3-deoxy-D-gluconate 6-phosphate → Glyceraldehyde 3-phosphate + Pyruvate | cytoplasm | 4.1.2.14 | - | -
GLCDepp: Glucose dehydrogenase (ubiquinone-8 as acceptor), periplasmatic | D-glucose [periplasm] + H2O [periplasm] + Ubiquinone-8 [cytoplasm] → D-gluconate [periplasm] + H+ [periplasm] + Ubiquinol-8 [cytoplasm] | several | - | - | -
GNK: gluconokinase | ATP + D-gluconate → 6-Phospho-D-gluconate + ADP + H+ | cytoplasm | 2.7.1.12 | - | -
HMR_9800: ATP:Sedoheptulose 1-Phosphotransferase | Sedoheptulose + ATP ⇌ Sedoheptulose 1-phosphate + ADP + H+ | cytoplasm | 2.7.1.3 | WP_033590484.1 | -
PPM: Phosphopentomutase | alpha-D-Ribose 1-phosphate ⇌ alpha-D-Ribose 5-phosphate | cytoplasm | 5.4.2.-, 5.4.2.2, 5.4.2.7 | AYS36_RS06390 or WP_001172176.1 | -
PRPPS: Phosphoribosylpyrophosphate Synthetase | ATP + alpha-D-Ribose 5-phosphate ⇌ AMP + H+ + 5-Phospho-alpha-D-ribose 1-diphosphate | cytoplasm | 2.7.6.1 | WP_001878607.1 or AYS36_RS04760 | -
r0570: 2-Deoxy-D-Ribose 1-Phosphate 1, 5-Phosphomutase Ec:5.4.2.7 | 2-Deoxy-D-ribose 1-phosphate ⇌ 2-deoxy-D-ribose 5-phosphate(2-) | cytoplasm | 5.4.2.7 | AYS36_RS06390 or WP_001172176.1 | -

Genes: 992107.3.619_2.peg, AYS36_RS01290, 992107.3.618_46.peg, WP_033590484.1, 992107.3.617_31.peg, AYS36_RS06390, WP_001172176.1, WP_001878607.1, AYS36_RS04760, AYS36_RS00955, WP_001228592.1, WP_000861409.1, AYS36_RS07390, 992107.3.806_40.peg, 992107.3.1586_41.peg, WP_001899286.1, 992107.3.454_42.peg